# Styrene degradation - Clostridium botulinum BKT015925
KEGG pathway cbn00643
Organism: Clostridium botulinum BKT015925 (Prokaryotes > Bacteria > Clostridia > Clostridium)
Projected from a reference pathway through KEGG orthologs, so not all of it need apply to this organism.
Class: Metabolism > Xenobiotics biodegradation and metabolism

Reactions:
* Propenoyl-CoA => Lactoyl-CoA. Lactoyl-CoA <=> Propenoyl-CoA + H2O (R02963, EC 4.2.1.54). Catalysed by lactoyl-CoA dehydratase subunit alpha: CbC4_1683; lactoyl-CoA dehydratase subunit beta: CbC4_1682.
* Lactoyl-CoA => (S)-Lactate. Lactoyl-CoA + Acetate <=> (S)-Lactate + Acetyl-CoA (R05508, EC 2.8.3.1). Catalysed by propionate CoA-transferase: CbC4_1686, CbC4_2162.
